One subsystem of gapfilled_cpd03422_c0 (C-CoMP-STC/GEM-mit1002), a genome-scale metabolic model of an organism or community that the file does not name: 72 reactions and 32 genes.
The model file names no subsystems; reactions are grouped by the subsystem or pathway that their identifiers have in BiGG, VMH, KEGG or MetaCyc, so a group may be only a fragment of its pathway.

1. ATP:CMP phosphotransferase, EC 2.7.4.14, 2.7.4.25
   ATP + CMP + H+ ⇌ ADP + CDP  (cytosol)
   Genes: 2105

2. CDP phosphohydrolase, EC 3.6.1.5, 3.6.1.6
   H2O + CDP → Phosphate + CMP + 2 H+  (cytosol)
   Genes: 476

3. 2'-Deoxycytidine diphosphate:oxidized-thioredoxin 2'-oxidoreductase, EC 1.17.4.1
   CDP + trdrd → H2O + dCDP + trdox  (cytosol)
   Genes: 2111 or 2110

4. ATP:dCDP phosphotransferase, EC 2.7.4.6
   ATP + dCDP ⇌ ADP + dCTP  (cytosol)
   Genes: 2695

5. dCTP:cytidine 5'-phosphotransferase, EC 2.7.1.48
   dCTP + Cytidine ⇌ CMP + H+ + dCDP  (cytosol)
   Genes: 3386

6. ATP:dCMP phosphotransferase, EC 2.7.4.14, 2.7.4.25
   ATP + H+ + dCMP ⇌ ADP + dCDP  (cytosol)
   Genes: 2105

7. dCTP:uridine 5'-phosphotransferase, EC 2.7.1.48
   Uridine + dCTP ⇌ H+ + UMP + dCDP  (cytosol)
   Genes: 3386

8. dATP:uridine 5'-phosphotransferase, EC 2.7.1.48
   dATP + Uridine ⇌ H+ + UMP + dADP  (cytosol)
   Genes: 3386

9. Uridine 5'-monophosphate phosphohydrolase, EC 3.1.3.5
   H2O + UMP → Phosphate + Uridine  (cytosol)
   Genes: 849 or 498 or 684

10. dTTP:uridine 5'-phosphotransferase, EC 2.7.1.48
   Uridine + TTP → H+ + UMP + dTDP  (cytosol)
   Genes: 3386

11. dGTP:uridine 5'-phosphotransferase, EC 2.7.1.48
   dGTP + Uridine ⇌ H+ + UMP + dGDP  (cytosol)
   Genes: 3386

12. ATP:UMP phosphotransferase, EC 2.7.4.14, 2.7.4.22, 2.7.4.4
   ATP + H+ + UMP ⇌ ADP + UDP  (cytosol)
   Genes: 980

13. dUTP:uridine 5'-phosphotransferase, EC 2.7.1.48
   Uridine + dUTP ⇌ H+ + UMP + dUDP  (cytosol)
   Genes: 3386

14. ITP:uridine 5'-phosphotransferase, EC 2.7.1.48
   ITP + Uridine ⇌ H+ + IDP + UMP  (cytosol)
   Genes: 3386

15. ITP:cytidine 5'-phosphotransferase, EC 2.7.1.48
   ITP + Cytidine ⇌ CMP + H+ + IDP  (cytosol)
   Genes: 3386

16. dUTP:cytidine 5'-phosphotransferase, EC 2.7.1.48
   dUTP + Cytidine ⇌ CMP + H+ + dUDP  (cytosol)
   Genes: 3386

17. ATP:dUDP phosphotransferase, EC 2.7.4.6
   ATP + dUDP ⇌ ADP + dUTP  (cytosol)
   Genes: 2695

18. ATP:dUMP phosphotransferase, EC 2.7.4.4, 2.7.4.9
   ATP + H+ + dUMP ⇌ ADP + dUDP  (cytosol)
   Genes: 1669

19. dGTP:cytidine 5'-phosphotransferase, EC 2.7.1.48
   dGTP + Cytidine ⇌ CMP + H+ + dGDP  (cytosol)
   Genes: 3386

20. ATP:dTDP phosphotransferase, EC 2.7.4.6
   ATP + dTDP ⇌ ADP + TTP  (cytosol)
   Genes: 2695

21. dTTP:cytidine 5'-phosphotransferase, EC 2.7.1.48
   TTP + Cytidine → CMP + H+ + dTDP  (cytosol)
   Genes: 3386

22. ATP:dTMP phosphotransferase, EC 2.7.4.12, 2.7.4.13, 2.7.4.9
   ATP + H+ + dTMP ⇌ ADP + dTDP  (cytosol)
   Genes: 1669

23. UTP:uridine 5'-phosphotransferase, EC 2.7.1.48
   UTP + Uridine → UDP + H+ + UMP  (cytosol)
   Genes: 3386

24. GTP:uridine 5'-phosphotransferase, EC 2.7.1.48
   GTP + Uridine → GDP + H+ + UMP  (cytosol)
   Genes: 3386

25. ATP:uridine 5'-phosphotransferase, EC 2.7.1.48
   ATP + Uridine → ADP + H+ + UMP  (cytosol)
   Genes: 3386

26. Uridine ribohydrolase, EC 3.2.2.3, 3.2.2.8
   H2O + Uridine ⇌ Uracil + D-Ribose  (cytosol)

27. UMP:diphosphate phospho-alpha-D-ribosyltransferase, EC 2.4.2.9
   Uracil + PRPP → PPi + H+ + UMP  (cytosol)
   Genes: 2792

28. uracil,FMNH2:oxygen oxidoreductase (uracil hydroxylating, ring-opening), EC 1.14.99.46
   O2 + Uracil + FMNH2 → FMN + (2Z)-3-(carbamoylamino)prop-2-eneperoxoic acid  (cytosol)
   Genes: 3356

29. (Z)-3-ureidoacrylate-peracid amidohydrolase, EC 3.5.1.-, 3.5.1.110
   H2O + (2Z)-3-(carbamoylamino)prop-2-eneperoxoic acid ⇌ H+ + Carbamate + (2Z)-3-aminoprop-2-eneperoxoic acid  (cytosol)
   Genes: 3355

30. Ureidoacrylate amidohydrolase, EC 3.5.1.110
   H2O + (2Z)-3-(carbamoylamino)prop-2-enoate ⇌ H+ + Carbamate + (2Z)-3-aminoprop-2-enoate  (cytosol)
   Genes: 3355

31. R09982
   (2Z)-3-aminoprop-2-enoate → (2Z)-3-aminoprop-2-eneperoxoic acid  (cytosol)
   Genes: 3354

32. R09983, EC 3.5.1.-
   H2O + H+ + (2Z)-3-aminoprop-2-enoate → NH3 + 3-Oxopropanoate  (cytosol)
   Genes: 3353

33. 3-hydroxypropionate:NADP+ oxidoreductase, EC 1.1.1.-, 1.1.1.298
   NADP + Hydracrylic acid ⇌ NADPH + H+ + 3-Oxopropanoate  (cytosol)
   Genes: 3352

34. R09981
   NADH + (2Z)-3-(carbamoylamino)prop-2-eneperoxoic acid → H2O + NAD + (2Z)-3-(carbamoylamino)prop-2-enoate  (cytosol)

35. Uridine:phosphate alpha-D-ribosyltransferase, EC 2.4.2.2, 2.4.2.3
   Phosphate + Uridine ⇌ Uracil + Ribose 1-phosphate  (cytosol)

36. 5,6-Dihydrouracil:NAD+ oxidoreductase, EC 1.3.1.1
   NAD + Hydrouracil ⇌ NADH + H+ + Uracil  (cytosol)

37. 5,6-Dihydrouracil:NADP+ oxidoreductase, EC 1.3.1.2
   NADP + Hydrouracil ⇌ NADPH + H+ + Uracil  (cytosol)

38. dATP:cytidine 5'-phosphotransferase, EC 2.7.1.48
   dATP + Cytidine ⇌ CMP + H+ + dADP  (cytosol)
   Genes: 3386

39. dCTP aminohydrolase, EC 3.5.4.13
   H2O + H+ + dCTP → NH3 + dUTP  (cytosol)
   Genes: 2404

40. NADPH:oxidized-thioredoxin oxidoreductase, EC 1.6.4.5, 1.8.1.9
   NADPH + H+ + trdox ⇌ NADP + trdrd  (cytosol)
   Genes: 1761

41. 2'-Deoxyuridine 5'-diphosphate:oxidized-thioredoxin 2'-oxidoreductase, EC 1.17.4.1
   UDP + trdrd → H2O + dUDP + trdox  (cytosol)
   Genes: 2111 or 2110

42. ATP:CDP phosphotransferase, EC 2.7.4.6
   ATP + CDP ⇌ ADP + CTP  (cytosol)
   Genes: 2695

43. CTP aminohydrolase, EC 3.5.4.13
   H2O + CTP + H+ → NH3 + UTP  (cytosol)
   Genes: 2404

44. Uridine triphosphate pyrophosphohydrolase, EC 3.6.1.19, 3.6.1.8
   H2O + UTP → PPi + 2 H+ + UMP  (cytosol)
   Genes: 775

45. UTP:L-glutamine amido-ligase (ADP-forming), EC 6.3.4.2
   H2O + ATP + L-Glutamine + UTP → ADP + Phosphate + L-Glutamate + CTP + 2 H+  (cytosol)
   Genes: 928

46. CTP diphosphohydrolase (diphosphate-forming), EC 3.6.1.-, 3.6.1.65, 3.6.1.8
   H2O + CTP → PPi + CMP + 2 H+  (cytosol)
   Genes: 775

47. UTP:ammonia ligase(ADP-forming), EC 6.3.4.2
   ATP + NH3 + UTP → ADP + Phosphate + CTP + 2 H+  (cytosol)
   Genes: 928

48. UTP:cytidine 5'-phosphotransferase, EC 2.7.1.48
   UTP + Cytidine → UDP + CMP + H+  (cytosol)
   Genes: 3386

49. ATP:UDP phosphotransferase, EC 2.7.4.6
   ATP + UDP ⇌ ADP + UTP  (cytosol)
   Genes: 2695

50. ATP:2'-deoxy-5-hydroxymethylcytidine-5'-diphosphate phosphotransferase, EC 2.7.4.6
   ATP + 2'-Deoxy-5-hydroxymethylcytidine-5'-diphosphate → ADP + 2'-Deoxy-5-hydroxymethylcytidine-5'-triphosphate  (cytosol)
   Genes: 2695

51. 2'-Deoxycytidine 5'-monophosphate phosphohydrolase, EC 3.1.3.-, 3.1.3.5
   H2O + dCMP → Phosphate + Deoxycytidine  (cytosol)
   Genes: 684 or 849 or 498

52. Deoxycytidine aminohydrolase, EC 3.5.4.14, 3.5.4.5
   H2O + H+ + Deoxycytidine → NH3 + Deoxyuridine  (cytosol)
   Genes: 1839

53. ATP:deoxyuridine 5'-phosphotransferase, EC 2.7.1.21
   ATP + Deoxyuridine → ADP + H+ + dUMP  (cytosol)
   Genes: 2788

54. 2'-Deoxyuridine 5'-monophosphate phosphohydrolase, EC 3.1.3.5
   H2O + dUMP → Phosphate + Deoxyuridine  (cytosol)
   Genes: 684 or 849 or 498

55. 5,10-Methylenetetrahydrofolate:dUMP C-methyltransferase, EC 2.1.1.45
   5-10-Methylenetetrahydrofolate + dUMP → dTMP + Dihydrofolate  (cytosol)
   Genes: 631

56. Thymidylate 5'-phosphohydrolase, EC 3.1.3.35, 3.1.3.5
   H2O + dTMP → Phosphate + Thymidine  (cytosol)
   Genes: 684 or 849 or 498

57. ATP:thymidine 5'-phosphotransferase, EC 2.7.1.21
   ATP + Thymidine → ADP + H+ + dTMP  (cytosol)
   Genes: 2788

58. thymidine:phosphate deoxy-alpha-D-ribosyltransferase, EC 2.4.2.2, 2.4.2.4
   Phosphate + Thymidine ⇌ Thymine + deoxyribose-1-phosphate  (cytosol)

59. Orotidine-5'-phosphate:diphosphate phospho-alpha-D-ribosyl-transferase, EC 2.4.2.10
   PRPP + Orotate → PPi + H+ + Orotidylic acid  (cytosol)
   Genes: 3949

60. orotidine-5'-phosphate carboxy-lyase (UMP-forming), EC 4.1.1.23
   H+ + Orotidylic acid → CO2 + UMP  (cytosol)
   Genes: 2099

61. (S)-Dihydroorotate amidohydrolase, EC 3.5.2.3
   H2O + S-Dihydroorotate ⇌ H+ + N-Carbamoyl-L-aspartate  (cytosol)
   Genes: 3628

62. Cytidine-5'-monophosphate phosphohydrolase, EC 3.1.3.5, 3.1.3.91
   H2O + CMP → Phosphate + Cytidine  (cytosol)
   Genes: 849 or 498 or 684

63. GTP:cytidine 5'-phosphotransferase, EC 2.7.1.-, 2.7.1.48
   GTP + Cytidine → GDP + CMP + H+  (cytosol)
   Genes: 3386

64. ATP:cytidine 5'-phosphotransferase, EC 2.7.1.-, 2.7.1.213, 2.7.1.48
   ATP + Cytidine → ADP + CMP + H+  (cytosol)
   Genes: 3386

65. Cytidine aminohydrolase, EC 3.5.4.5
   H2O + H+ + Cytidine → NH3 + Uridine  (cytosol)
   Genes: 1839

66. P1,P4-bis(5'-uridyl)-tetraphosphate uridylohydrolase, EC 3.6.1.17
   H2O + UppppU → UTP + H+ + UMP  (cytosol)
   Genes: 723

67. UDP phosphohydrolase, EC 3.6.1.5, 3.6.1.6
   H2O + UDP → Phosphate + 2 H+ + UMP  (cytosol)
   Genes: 476

68. hydrogen-carbonate:L-glutamine amido-ligase (ADP-forming, carbamate-phosphorylating), EC 6.3.5.5
   H2O + 2 ATP + L-Glutamine + H2CO3 → 2 ADP + Phosphate + L-Glutamate + 2 H+ + Carbamoylphosphate  (cytosol)
   Genes: 1414 and 1413

69. Carbamoyl-phosphate:L-aspartate carbamoyltransferase, EC 2.1.3.2
   L-Aspartate + Carbamoylphosphate → Phosphate + H+ + N-Carbamoyl-L-aspartate  (cytosol)
   Genes: 406

70. Cytidine-5'-monophosphate phosphoribohydrolase, EC 3.2.2.10
   H2O + CMP ⇌ ribose-5-phosphate + Cytosine  (cytosol)
   Genes: 961

71. Cytosine aminohydrolase, EC 3.5.4.1
   H2O + H+ + Cytosine → NH3 + Uracil  (cytosol)

72. N-Carbamoyl-beta-alanine amidohydrolase, EC 3.5.1.6
   H2O + 2 H+ + 3-Ureidopropanoate → CO2 + NH3 + beta-Alanine  (cytosol)

Genes: 2105, 2695, 3386, 684, 849, 498, 2099, 3949, 3628, 775, 2788, 476, 2792, 928, 406, 723, 2404, 1414, 1413, 1669, 1839, 961, 2111, 2110, 980, 1761, 631, 3352, 3355, 3354, 3356, 3353

Subsystem: Pyrimidine metabolism